AGORA 1.03 Prevotella loescheii DSM 19665 = JCM 12249 = ATCC 15930: Vitamin B12 metabolism
Organism: Prevotella loescheii DSM 19665 = JCM 12249 = ATCC 15930
10 reactions and 7 genes.

- ATP + Cobinamide + H+ <=> Adenosyl cobinamide + triphosphate(5-) in the cytosol. Cobinamide adenyltransferase (EC 2.5.1.17), encoded by g.29664.CDS.415.
- Adenosyl cobinamide + ATP => Adenosyl cobinamide phosphate + ADP + H+ in the cytosol. Adenosyl cobinamide kinase (EC 2.7.1.156), encoded by g.29664.CDS.2198.
- Adenosyl cobinamide phosphate + GTP + H+ => Adenosine-GDP-cobinamide + Diphosphate in the cytosol. Adenosyl cobinamide phosphate guanyltransferase (EC 2.7.7.62), encoded by 1122985.3.peg.2357.
- Adenosine-GDP-cobinamide + N1-(alpha-D-ribosyl)-5,6-dimethylbenzimidazole => Adenosylcobalamin + GMP + H+ in the cytosol. Adenosylcobalamin 5-phosphate synthase (EC 2.7.8.26), encoded by 1122985.3.peg.2355.
- Adenosyl cobinamide + GTP => Adenosyl cobinamide phosphate + GDP + H+ in the cytosol. Adenosyl cobinamide kinase (GTP), encoded by g.29664.CDS.2198.
- cobalt-precorrin 8 <=> Cobyrinate in the cytosol. precorrin-8X methylmutase (EC 5.4.99.60), encoded by g.29664.CDS.2129.
- 2 Cob(II)yrinate a,c diamide + NADH => 2 Cob(I)yrinate a,c diamide + H+ + NAD+ in the cytosol. cob(II)yrinic acid a,c-diamide reductase, encoded by 1122985.3.peg.443.
- ATP + Cob(I)yrinate a,c diamide + H+ => Adenosyl cobyrinate diamide + triphosphate(5-) in the cytosol. cob(I)yrinic acid a,c-diamide adenosyltransferase (EC 2.5.1.17), encoded by 1122985.3.peg.443.
- H+ + Precorrin 8 => Hydrogenobyrinate in the cytosol. precorrin-8X methylmutase (EC 5.4.99.61), encoded by g.29664.CDS.2129.
- N1-(5-Phospho-alpha-D-ribosyl)-5,6-dimethylbenzimidazole + H2O => phosphate + N1-(alpha-D-ribosyl)-5,6-dimethylbenzimidazole in the cytosol. alpha-ribazole 5-phosphate phosphatase (EC 3.1.3.73), encoded by g.29664.CDS.2346.

Genes: 1122985.3.peg.2357, g.29664.CDS.2198, 1122985.3.peg.2355, g.29664.CDS.415, g.29664.CDS.2129, 1122985.3.peg.443, g.29664.CDS.2346